iPfal19 (maureencarey/paradigm): Transport
Organism: Plasmodium falciparum 3D7
176 reactions and 28 genes.
The model file names no subsystems; reactions are grouped by the subsystem or pathway that their identifiers have in BiGG, VMH, KEGG or MetaCyc, so a group may be only a fragment of its pathway.

1. PTD1INOt
   Phosphatidyl 1D myo inositol [cytosol] <=> Phosphatidyl 1D myo inositol [extracellular]

2. Protein disulfide-isomerase (DSBAO1)
   periplasmic protein disulfide isomerase I reduced [extracellular] + Ubiquinone_8 [cytosol] => periplasmic protein disulfide isomerase I oxidized [extracellular] + Ubiquinol_8 [cytosol]
   Genes: PDI8 or PDI-11 or PF3D7_1352500 or PDI-14 or PDI-Trans

3. ETHAt2pp (ETHAt6)
   Ethanolamine [extracellular] + H [extracellular] => Ethanolamine [cytosol] + H [cytosol]

4. Fumarate reversible transport via symport (FUMt2r)
   Fumarate [extracellular] + H [extracellular] <=> Fumarate [cytosol] + H [cytosol]

5. FUMtmt
   Fumarate [mitochondria] <=> Fumarate [cytosol]

6. L malate reversible transport via proton symport (MALt2r)
   H [extracellular] + L_Malate [extracellular] <=> H [cytosol] + L_Malate [cytosol]

7. NO2t2rpp (NO2t2r)
   H [extracellular] + Nitrite [extracellular] <=> H [cytosol] + Nitrite [cytosol]
   Genes: FNT

8. NO2tmt
   Nitrite [mitochondria] <=> Nitrite [cytosol]

9. NO3t2rpp (NO3t2)
   H [extracellular] + Nitrate [extracellular] <=> H [cytosol] + Nitrate [cytosol]
   Genes: FNT

10. NO3tmt
   Nitrate [mitochondria] <=> Nitrate [cytosol]

11. L asparagine reversible transport via proton symport (ASNt2r)
   L_Asparagine [extracellular] + H [extracellular] <=> L_Asparagine [cytosol] + H [cytosol]
   Genes: AAT1 or PF3D7_1208400 or ICM1 or PF3D7_0209600 or GEP1 or PF3D7_1132500

12. L aspartate reversible transport via proton symport (ASPt2r)
   L_Aspartate [extracellular] + H [extracellular] <=> L_Aspartate [cytosol] + H [cytosol]
   Genes: AAT1 or PF3D7_1208400 or ICM1 or PF3D7_0209600 or GEP1 or PF3D7_1132500

13. ASPtmt
   L_Aspartate [mitochondria] <=> L_Aspartate [cytosol]

14. L glutamate transport via proton symport  reversible (GLUt2r)
   L_Glutamate [extracellular] + H [extracellular] <=> L_Glutamate [cytosol] + H [cytosol]
   Genes: AAT1 or PF3D7_1208400 or ICM1 or PF3D7_0209600 or GEP1 or PF3D7_1132500

15. L histidine reversible transport via proton symport (HISt2r)
   H [extracellular] + L_Histidine [extracellular] <=> H [cytosol] + L_Histidine [cytosol]
   Genes: AAT1 or PF3D7_1208400 or ICM1 or PF3D7_0209600 or GEP1 or PF3D7_1132500

16. L leucine reversible transport via proton symport (LEUt2r)
   H [extracellular] + L_Leucine [extracellular] <=> H [cytosol] + L_Leucine [cytosol]
   Genes: AAT1 or PF3D7_1208400 or ICM1 or PF3D7_0209600 or GEP1 or PF3D7_1132500

17. L phenylalanine reversible transport via proton symport (PHEt2r)
   H [extracellular] + L_Phenylalanine [extracellular] <=> H [cytosol] + L_Phenylalanine [cytosol]
   Genes: AAT1 or PF3D7_1208400 or ICM1 or PF3D7_0209600 or GEP1 or PF3D7_1132500

18. L serine reversible transport via proton symport (SERt2r)
   H [extracellular] + L_Serine [extracellular] <=> H [cytosol] + L_Serine [cytosol]
   Genes: AAT1 or PF3D7_1208400 or ICM1 or PF3D7_0209600 or GEP1 or PF3D7_1132500

19. L threonine reversible transport via proton symport (THRt2r)
   H [extracellular] + L_Threonine [extracellular] <=> H [cytosol] + L_Threonine [cytosol]
   Genes: AAT1 or PF3D7_1208400 or ICM1 or PF3D7_0209600 or GEP1 or PF3D7_1132500

20. L tryptophan reversible transport via proton symport (TRPt2r)
   H [extracellular] + L_Tryptophan [extracellular] <=> H [cytosol] + L_Tryptophan [cytosol]
   Genes: AAT1 or PF3D7_1208400 or ICM1 or PF3D7_0209600 or GEP1 or PF3D7_1132500

21. L tyrosine reversible transport via proton symport (TYRt2r)
   H [extracellular] + L_Tyrosine [extracellular] <=> H [cytosol] + L_Tyrosine [cytosol]
   Genes: AAT1 or PF3D7_1208400 or ICM1 or PF3D7_0209600 or GEP1 or PF3D7_1132500

22. TYRLtmt
   L_Tyrosine [mitochondria] <=> L_Tyrosine [cytosol]

23. L valine reversible transport via proton symport (VALt2r)
   H [extracellular] + L_Valine [extracellular] <=> H [cytosol] + L_Valine [cytosol]
   Genes: AAT1 or PF3D7_1208400 or ICM1 or PF3D7_0209600 or GEP1 or PF3D7_1132500

24. DPCOAtap
   Dephospho_CoA [apicoplast] <=> Dephospho_CoA [cytosol]

25. NADPtap
   NADP+ [apicoplast] <=> NADP+ [cytosol]

26. NADtap
   NAD+ [apicoplast] <=> NAD+ [cytosol]

27. NH4tap
   Ammonium [apicoplast] <=> Ammonium [cytosol]

28. O2tap
   O2 [apicoplast] <=> O2 [cytosol]

29. PA120tap
   1 2 didodecanoyl sn glycerol 3 phosphate [apicoplast] <=> 1 2 didodecanoyl sn glycerol 3 phosphate [cytosol]

30. PA140tap
   1 2 ditetradecanoyl sn glycerol 3 phosphate [apicoplast] <=> 1 2 ditetradecanoyl sn glycerol 3 phosphate [cytosol]

31. PA141tap
   1 2 ditetradec 7 enoyl sn glycerol 3 phosphate [apicoplast] <=> 1 2 ditetradec 7 enoyl sn glycerol 3 phosphate [cytosol]

32. PA160tap
   1 2 dihexadecanoyl sn glycerol 3 phosphate [apicoplast] <=> 1 2 dihexadecanoyl sn glycerol 3 phosphate [cytosol]

33. PA161tap
   1 2 dihexadec 9 enoyl sn glycerol 3 phosphate [apicoplast] <=> 1 2 dihexadec 9 enoyl sn glycerol 3 phosphate [cytosol]

34. PA180tap
   1 2 dioctadecanoyl sn glycerol 3 phosphate [apicoplast] <=> 1 2 dioctadecanoyl sn glycerol 3 phosphate [cytosol]

35. PA181tap
   1 2 dioctadec 11 enoyl sn glycerol 3 phosphate [apicoplast] <=> 1 2 dioctadec 11 enoyl sn glycerol 3 phosphate [cytosol]

36. PHEMEtap
   Protoheme [apicoplast] <=> Protoheme [cytosol]

37. PItap
   Phosphate [apicoplast] <=> Phosphate [cytosol]

38. PMTCOAtap
   Palmitoyl CoA n C160CoA [apicoplast] <=> Palmitoyl CoA n C160CoA [cytosol]

39. PPItap
   Diphosphate [apicoplast] <=> Diphosphate [cytosol]

40. PPP9tap
   Protoporphyrin [apicoplast] <=> Protoporphyrin [cytosol]

41. PPP9tmt
   Protoporphyrin [mitochondria] <=> Protoporphyrin [cytosol]

42. PPPG9tap
   Protoporphyrinogen_IX [apicoplast] <=> Protoporphyrinogen_IX [cytosol]

43. PPPG9tmt
   Protoporphyrinogen_IX [mitochondria] <=> Protoporphyrinogen_IX [cytosol]

44. ACCOAtap
   Acetyl_CoA [apicoplast] <=> Acetyl_CoA [cytosol]

45. ADPtap
   ADP [apicoplast] <=> ADP [cytosol]

46. ATPtap
   ATP [apicoplast] <=> ATP [cytosol]

47. CMPtap
   CMP [apicoplast] <=> CMP [cytosol]

48. CO2tap
   CO2 [apicoplast] <=> CO2 [cytosol]

49. COA10tap
   Decanoyl CoA n C100CoA [apicoplast] <=> Decanoyl CoA n C100CoA [cytosol]

50. COA1tap
   Octanoyl CoA n C80CoA [apicoplast] <=> Octanoyl CoA n C80CoA [cytosol]

51. COA2tap
   Hexanoyl CoA n C60CoA [apicoplast] <=> Hexanoyl CoA n C60CoA [cytosol]

52. COA4tap
   Octadecenoyl CoA n C181CoA [apicoplast] <=> Octadecenoyl CoA n C181CoA [cytosol]

53. COA5tap
   Stearoyl CoA n C180CoA [apicoplast] <=> Stearoyl CoA n C180CoA [cytosol]

54. COA6tap
   Hexadecenoyl CoA n C161CoA [apicoplast] <=> Hexadecenoyl CoA n C161CoA [cytosol]

55. COA7tap
   Tetradecenoyl CoA n C141CoA [apicoplast] <=> Tetradecenoyl CoA n C141CoA [cytosol]

56. COA8tap
   Tetradecanoyl CoA n C140CoA [apicoplast] <=> Tetradecanoyl CoA n C140CoA [cytosol]

57. COA9tap
   Dodecanoyl CoA n C120CoA [apicoplast] <=> Dodecanoyl CoA n C120CoA [cytosol]

58. COAtap
   Coenzyme_A [apicoplast] <=> Coenzyme_A [cytosol]

59. COAtmt
   Coenzyme_A [mitochondria] <=> Coenzyme_A [cytosol]

60. CPPPG3tap
   Coproporphyrinogen_III [apicoplast] <=> Coproporphyrinogen_III [cytosol]

61. CPPPG3tmt
   Coproporphyrinogen_III [mitochondria] <=> Coproporphyrinogen_III [cytosol]

62. CTPtap
   CTP [apicoplast] <=> CTP [cytosol]

63. DHAPtap
   Dihydroxyacetone_phosphate [cytosol] + Phosphate [apicoplast] => Dihydroxyacetone_phosphate [apicoplast] + Phosphate [cytosol]
   Genes: TPT

64. DMPPtap
   Dimethylallyl_diphosphate [apicoplast] <=> Dimethylallyl_diphosphate [cytosol]

65. FE2tap
   Fe2 [apicoplast] <=> Fe2 [cytosol]

66. H2Otap
   H2O [apicoplast] <=> H2O [cytosol]

67. HCO3tap
   Bicarbonate [apicoplast] <=> Bicarbonate [cytosol]

68. HMBILtap
   Hydroxymethylbilane [apicoplast] <=> Hydroxymethylbilane [cytosol]

69. Htap
   H [apicoplast] <=> H [cytosol]

70. IPDPtap
   Isopentenyl_diphosphate [apicoplast] <=> Isopentenyl_diphosphate [cytosol]

71. IPDPtmt
   Isopentenyl_diphosphate [mitochondria] <=> Isopentenyl_diphosphate [cytosol]

72. NADHtap
   Nicotinamide adenine dinucleotide reduced [apicoplast] <=> Nicotinamide adenine dinucleotide reduced [cytosol]

73. NADPHtap
   Nicotinamide adenine dinucleotide phosphate reduced [apicoplast] <=> Nicotinamide adenine dinucleotide phosphate reduced [cytosol]

74. PEPPItap
   Phosphoenolpyruvate [cytosol] + Phosphate [apicoplast] => Phosphoenolpyruvate [apicoplast] + Phosphate [cytosol]
   Genes: PPT

75. Riboflavin transport in via proton symport (RIBFLVt2)
   H [extracellular] + Riboflavin [extracellular] => H [cytosol] + Riboflavin [cytosol]

76. EX folate2 (EX_folate2)
   6 hydroxymethyl dihydropterin [extracellular] <=> 6 hydroxymethyl dihydropterin [cytosol]

77. INSTt2r (INSTt2)
   H [extracellular] + myo_Inositol [extracellular] <=> H [cytosol] + myo_Inositol [cytosol]

78. PEFLIP
   ATP [cytosol] + H2O [cytosol] + Phosphatidylethanolamine [extracellular] => ADP [cytosol] + H [cytosol] + Phosphatidylethanolamine [cytosol] + Phosphate [cytosol]

79. XOLEST2te
   Cholesterol ester [extracellular] <=> Cholesterol ester [cytosol]

80. AMETtmt
   S Adenosyl L methionine [mitochondria] <=> S Adenosyl L methionine [cytosol]
   Genes: SAMC

81. ATPtmt
   ATP [mitochondria] + H2O [mitochondria] => ADP [mitochondria] + H [cytosol] + Phosphate [mitochondria]
   Genes: PF3D7_1147700 or PF3D7_0217100 or PF3D7_1235700 or OSCP or PF3D7_1311300 or PF3D7_0715500 or PF3D7_0705900

82. 3MOBtmt
   3 Methyl 2 oxobutanoate [mitochondria] <=> 3 Methyl 2 oxobutanoate [cytosol]

83. 3MOPtmt
   S 3 Methyl 2 oxopentanoate [mitochondria] <=> S 3 Methyl 2 oxopentanoate [cytosol]

84. 4HBAtmt
   4 Hydroxy benzyl alcohol [mitochondria] <=> 4 Hydroxy benzyl alcohol [cytosol]

85. 4HBZtmt
   4_Hydroxybenzoate [mitochondria] <=> 4_Hydroxybenzoate [cytosol]

86. 4MPETZtmt
   4 Methyl 5 2 phosphoethyl thiazole [mitochondria] <=> 4 Methyl 5 2 phosphoethyl thiazole [cytosol]

87. 4MOPtmt
   4 Methyl 2 oxopentanoate [mitochondria] <=> 4 Methyl 2 oxopentanoate [cytosol]

88. 5AOPtmt
   5 Amino 4 oxopentanoate [mitochondria] <=> 5 Amino 4 oxopentanoate [cytosol]

89. COA3tap
   5 Amino 4 oxopentanoate [apicoplast] <=> 5 Amino 4 oxopentanoate [cytosol]

90. AHCYStmt
   S Adenosyl L homocysteine [mitochondria] <=> S Adenosyl L homocysteine [cytosol]

91. CO2tmt
   CO2 [mitochondria] <=> CO2 [cytosol]

92. CYSLtmt
   L_Cysteine [mitochondria] <=> L_Cysteine [cytosol]

93. DHORtmt
   S_Dihydroorotate [mitochondria] <=> S_Dihydroorotate [cytosol]

94. DXYL5Ptmt
   1 deoxy D xylulose 5 phosphate [mitochondria] <=> 1 deoxy D xylulose 5 phosphate [cytosol]

95. DXYL5Ptap
   1 deoxy D xylulose 5 phosphate [apicoplast] <=> 1 deoxy D xylulose 5 phosphate [cytosol]

96. GDPtmt
   GDP [mitochondria] <=> GDP [cytosol]

97. GLYC3Ptmt
   Glycerol 3 phosphate [mitochondria] <=> Glycerol 3 phosphate [cytosol]

98. GLYtmt
   Glycine [mitochondria] <=> Glycine [cytosol]

99. GTPtmt
   GTP [mitochondria] <=> GTP [cytosol]

100. H2O2tmt
   Hydrogen_peroxide [mitochondria] <=> Hydrogen_peroxide [cytosol]

101. H2O2tap
   h2o2 [apicoplast] <=> Hydrogen_peroxide [cytosol]

102. perox_heme
   Hydrogen_peroxide [cytosol] + pheme [food vacuole] => degraded heme [food vacuole]

103. Htmt
   H [mitochondria] <=> H [cytosol]

104. NH4tmt
   Ammonium [mitochondria] <=> Ammonium [cytosol]

105. O2tmt
   O2 [mitochondria] <=> O2 [cytosol]

106. OAAtmt
   Oxaloacetate [mitochondria] <=> Oxaloacetate [cytosol]

107. OCTDPtmt
   all trans Octaprenyl diphosphate [mitochondria] <=> all trans Octaprenyl diphosphate [cytosol]

108. OROTtmt
   Orotate [mitochondria] <=> Orotate [cytosol]

109. PPItmt
   Diphosphate [mitochondria] <=> Diphosphate [cytosol]

110. SUCCtmt
   Succinate [mitochondria] <=> Succinate [cytosol]

111. THFtmt
   5 6 7 8 Tetrahydrofolate [mitochondria] <=> 5 6 7 8 Tetrahydrofolate [cytosol]

112. PENDPtmt
   all trans Pentaprenyl diphosphate [mitochondria] <=> all trans Pentaprenyl diphosphate [cytosol]

113. 4AHMMPtr
   4 Amino 5 hydroxymethyl 2 methylpyrimidine [extracellular] <=> 4 Amino 5 hydroxymethyl 2 methylpyrimidine [cytosol]

114. 4MHETZtmt
   4 Methyl 5 2 hydroxyethyl thiazole [mitochondria] <=> 4 Methyl 5 2 hydroxyethyl thiazole [cytosol]

115. HBtr
   host hemoglobin [extracellular] => host hemoglobin [cytosol]

116. AMPtap
   AMP [apicoplast] <=> AMP [cytosol]

117. HXAt
   Hexanoate n C60 [extracellular] <=> Hexanoate n C60 [cytosol]

118. HXAtap
   Hexanoate n C60 [cytosol] <=> Hexanoate n C60 [apicoplast]

119. pail_uptake
   phosphatidylinositol [extracellular] <=> phosphatidylinositol [cytosol]

120. ocdcea_t
   octadecenoate n C181 [cytosol] <=> octadecenoate n C181 [apicoplast]

121. hdcea_t
   Hexadecenoate n C161 [cytosol] <=> Hexadecenoate n C161 [apicoplast]

122. ttdcea_t
   tetradecenoate n C141 [cytosol] <=> tetradecenoate n C141 [apicoplast]

123. 5aop_t
   5 Amino 4 oxopentanoate [mitochondria] <=> 5 Amino 4 oxopentanoate [apicoplast]

124. g3ps_t
   g3ps [extracellular] <=> Glycerophosphoserine [cytosol]

125. dolichol_t
   dolichol [extracellular] <=> Dolichol [cytosol]

126. seln_t
   seln [extracellular] <=> Selenide [cytosol]

127. 2agpe120[e]_t (2agpe120_e_t)
   2agpe120 [extracellular] <=> 2 Acyl sn glycero 3 phosphoethanolamine n C120 [cytosol]

128. 2agpe140[e]_t (2agpe140_e_t)
   2agpe140 [extracellular] <=> 2 Acyl sn glycero 3 phosphoethanolamine n C140 [cytosol]

129. 2agpe141[e]_t (2agpe141_e_t)
   2agpe141 [extracellular] <=> 2 Acyl sn glycero 3 phosphoethanolamine n C141 [cytosol]

130. 2agpe160[e]_t (2agpe160_e_t)
   2agpe160 [extracellular] <=> 2 Acyl sn glycero 3 phosphoethanolamine n C160 [cytosol]

131. 2agpe161[e]_t (2agpe161_e_t)
   2agpe161 [extracellular] <=> 2 Acyl sn glycero 3 phosphoethanolamine n C161 [cytosol]

132. 2agpe180[e]_t (2agpe180_e_t)
   2agpe180 [extracellular] <=> 2 Acyl sn glycero 3 phosphoethanolamine n C180 [cytosol]

133. 2agpe181[e]_t (2agpe181_e_t)
   2agpe181 [extracellular] <=> 2 Acyl sn glycero 3 phosphoethanolamine n C181 [cytosol]

134. 2agpg120[e]_t (2agpg120_e_t)
   2agpg120 [extracellular] <=> 2 Acyl sn glycero 3 phosphoglycerol n C120 [cytosol]

135. 2agpg140[e]_t (2agpg140_e_t)
   2agpg140 [extracellular] <=> 2 Acyl sn glycero 3 phosphoglycerol n C140 [cytosol]

136. 2agpg141[e]_t (2agpg141_e_t)
   2agpg141 [extracellular] <=> 2 Acyl sn glycero 3 phosphoglycerol n C141 [cytosol]

137. 2agpg160[e]_t (2agpg160_e_t)
   2agpg160 [extracellular] <=> 2 Acyl sn glycero 3 phosphoglycerol n C160 [cytosol]

138. 2agpg161[e]_t (2agpg161_e_t)
   2agpg161 [extracellular] <=> 2 Acyl sn glycero 3 phosphoglycerol n C161 [cytosol]

139. 2agpg180[e]_t (2agpg180_e_t)
   2agpg180 [extracellular] <=> 2 Acyl sn glycero 3 phosphoglycerol n C180 [cytosol]

140. 2agpg181[e]_t (2agpg181_e_t)
   2agpg181 [extracellular] <=> 2 Acyl sn glycero 3 phosphoglycerol n C181 [cytosol]

141. 2ddecg3p[e]_t (2ddecg3p_e_t)
   2ddecg3p [extracellular] <=> 2 dodecanoyl sn glycerol 3 phosphate [cytosol]

142. gdp_t
   GDP [cytosol] <=> gdp [apicoplast]

143. gtp_t
   GTP [cytosol] <=> gtp [apicoplast]

144. dIMP_t
   dimp [extracellular] <=> dIMP [cytosol]

145. mi13456p_t
   mi13456p [extracellular] <=> 1D-myo-Inositol 1,3,4,5,6-pentakisphosphate [cytosol]

146. mi1345p_t
   mi1345p [extracellular] <=> 1D-myo-Inositol 1,3,4,5-tetrakisphosphate [cytosol]

147. mi134p_t
   mi134p [extracellular] <=> 1D-myo-Inositol 1,3,4-trisphosphate [cytosol]

148. mi1456p_t
   mi1456p [extracellular] <=> 1D-myo-Inositol 1,4,5,6-tetrakisphosphate [cytosol]

149. mi145p_t
   mi145p [extracellular] <=> 1D myo Inositol 1 4 5 trisphosphate [cytosol]

150. mi14p_t
   mi14p [extracellular] <=> 1D-myo-Inositol 1,4-bisphosphate [cytosol]

151. mi1p D t (mi1p__D_t)
   mi1p_D [extracellular] <=> 1D myo Inositol 1 phosphate [cytosol]

152. mi34p_t
   mi34p [extracellular] <=> 1D-myo-Inositol 3,4-bisphosphate [cytosol]

153. mi4p D t (mi4p__D_t)
   mi4p_D [extracellular] <=> 1D-myo-Inositol 4-phosphate [cytosol]

154. acp_t
   apoprotein acyl carrier protein [cytosol] <=> apoACP [apicoplast]

155. AXST_t
   Asn X Ser/Thr [extracellular] <=> rotein-linke [cytosol]

156. Hfv
   pheme [food vacuole] => Protoheme [cytosol]

157. HMBZex
   hemozoin [food vacuole] => hemozoin [extracellular]

158. HcysE
   L_Homocysteine [cytosol] => Homocysteine [extracellular]

159. GCM
   D-glucosyl-N-acylsphingosine [cytosol] => D-glucosyl-N-acylsphingosine [extracellular]
   Genes: GLTP

160. LAC
   L_Lactate [cytosol] => lac_L [extracellular]
   Genes: PF3D7_0210300 or PF3D7_0926400

161. FOLATEt (r0963)
   olate [extracellular] <=> fol [cytosol]
   Genes: FT1 or FT2

162. SM_host
   Sphingomyelin (generic) [extracellular] => sphmyln_host [cytosol]

163. G_Protein_t
   oxidized glutathione and protein [cytosol] => oxidized glutathione and protein [extracellular]
   Genes: MRP1

164. Trdox_tmt
   trdox [mitochondria] <=> Oxidized_thioredoxin [cytosol]

165. GTHRDtmt
   gthrd [mitochondria] <=> Reduced_glutathione [cytosol]

166. GTHRDte
   Reduced_glutathione [cytosol] => Reduced_glutathione [extracellular]
   Genes: MRP1

167. GTHRDtap
   gthox [apicoplast] <=> Oxidized_glutathione [cytosol]

168. GTHOXte
   Oxidized_glutathione [cytosol] => Oxidized_glutathione [extracellular]
   Genes: MRP1

169. NADPHtmt
   Nicotinamide adenine dinucleotide phosphate reduced [cytosol] <=> Nicotinamide adenine dinucleotide phosphate reduced [mitochondria]

170. NADPtmt
   NADP+ [cytosol] <=> NADP+ [mitochondria]

171. PCt
   Phosphatidylcholine [cytosol] <=> Phosphatidylcholine [extracellular]

172. Q8H2tmt
   Ubiquinol_8 [mitochondria] => Ubiquinol_8 [cytosol]

173. MLTHFtap
   mlthf [apicoplast] <=> 5 10 Methylenetetrahydrofolate [cytosol]
   Genes: FT1 or FT2

174. MLTHFtmt
   5 10 Methylenetetrahydrofolate [mitochondria] <=> 5 10 Methylenetetrahydrofolate [cytosol]
   Genes: FT1 or FT2

175. pABAt
   4_Aminobenzoate [extracellular] <=> 4_Aminobenzoate [cytosol]
   Genes: FT1 or FT2

176. Protein_t
   protein [cytosol] => protein [extracellular]